Path2Models BMID000000141707: Lipopolysaccharide biosynthesis
Organism: Psychrobacter arcticus (strain DSM 17307 / 273-4)
12 reactions and 20 genes.
The model assigns no subsystems; reactions are grouped by the KEGG pathway of their KEGG reaction, so a group may be only a fragment of its pathway. Arrows are two-way because the pipeline did not curate directions.

1. R05146, EC 2.3.1.-
   (KDO)2-(lauroyl)-lipid IVA + holo-[acyl-carrier protein] ⇌ a dodecanoyl-[acp] + (KDO)2-lipid IVA  (intracellular)
   Genes: Psyc_1204 or Psyc_1567

2. CMP-3-deoxy-D-manno-oct-2-ulosonate:(KDO)-lipid IVA 3-deoxy-D-manno-oct-2-ulosonate transferase, EC 2.4.99.13
   H(+) + CMP + (KDO)2-lipid IVA ⇌ (KDO)-lipid IVA + CMP-3-deoxy-D-manno-octulosonate  (intracellular)
   Genes: Psyc_1549 or MetaCyc_GI3A_1586_MONOMER

3. CTP:3-deoxy-D-manno-octulosonate cytidylyltransferase, EC 2.7.7.38
   H(+) + diphosphate(3-) + CMP-3-deoxy-D-manno-octulosonate ⇌ CTP(3-) + 3-deoxy-D-manno-octulosonate  (intracellular)
   Genes: Psyc_1314 or MetaCyc_GI3A_1346_MONOMER

4. 3-Deoxy-D-manno-octulosonate-8-phosphate 8-phosphohydrolase, EC 3.1.3.45
   phosphate + 3-deoxy-D-manno-octulosonate ⇌ 8-phosphonato-3-deoxy-D-manno-oct-2-ulosonate(3-) + H2O  (intracellular)
   Genes: Psyc_0923 or MetaCyc_GI3A_952_MONOMER

5. phosphoenolpyruvate:D-arabinose-5-phosphate C-(1-carboxyvinyl)transferase (phosphate-hydrolysing, 2-carboxy-2-oxoethyl-forming), EC 2.5.1.55, 4.1.2.16
   D-arabinose 5-phosphate + H2O + phosphoenolpyruvate ⇌ 8-phosphonato-3-deoxy-D-manno-oct-2-ulosonate(3-) + phosphate  (intracellular)
   Genes: Psyc_1640 or MetaCyc_GI3A_1683_MONOMER

6. CMP-3-deoxy-D-manno-oct-2-ulosonate:lipid IVA 3-deoxy-D-manno-oct-2-ulosonate transferase, EC 2.4.99.12
   H(+) + (KDO)-lipid IVA + CMP ⇌ lipid IVA(4-) + CMP-3-deoxy-D-manno-octulosonate  (intracellular)
   Genes: Psyc_1549 or MetaCyc_GI3A_1586_MONOMER

7. ATP:2,3,2',3'-tetrakis(3-hydroxytetradecanoyl)-D-glucosaminyl-beta-D-1,6-glucosaminyl-alpha-phosphate 4-O'-phosphotransferase, EC 2.7.1.130
   H(+) + lipid IVA(4-) + ADP ⇌ lipid A disaccharide + ATP  (intracellular)
   Genes: Psyc_1315 or MetaCyc_GI3A_1347_MONOMER

8. UDP-2,3-bis(3-hydroxytetradecanoyl)glucosamine:2,3-bis-(3-hydroxytetradecanoyl)-alpha-D-glucosaminyl-1-phosphate 2,3-bis(3-hydroxytetradecanoyl)-glucosaminyltransferase, EC 2.4.1.182
   H(+) + lipid A disaccharide + UDP ⇌ UDP-2,3-bis(3-hydroxytetradecanoyl)-D-glucosamine(2-) + lipid X(2-)  (intracellular)
   Genes: Psyc_0911 or MetaCyc_GI3A_940_MONOMER or MetaCyc_GI3A_1347_MONOMER

9. UDP-2,3-bis[(3R)-3-hydroxymyristoyl]-alpha-D-glucosamine 2,3-bis[(3R)-3-hydroxymyristoyl]-beta-D-glucosaminyl 1-phosphate phosphohydrolase, EC 3.6.1.54
   2 H(+) + lipid X(2-) + UMP(2-) ⇌ UDP-2,3-bis(3-hydroxytetradecanoyl)-D-glucosamine(2-) + H2O  (intracellular)
   Genes: Psyc_0692 or MetaCyc_GI3A_716_MONOMER

10. (3R)-3-hydroxymyristoyl-[acyl-carrier protein]:UDP-3-O-[(3R)-3-hydroxymyristoyl]-alpha-D-glucosamine N-acetyltransferase, EC 2.3.1.191
   UDP-2,3-bis(3-hydroxytetradecanoyl)-D-glucosamine(2-) + holo-[acyl-carrier protein] ⇌ (3R)-3-Hydroxytetradecanoyl-[acyl-carrier protein] + UDP-3-O-[(3R)-3-hydroxytetradecanoyl]-D-glucosamine(1-)  (intracellular)
   Genes: Psyc_1528

11. (R)-3-Hydroxytetradecanoly-[acyl-carrier-protein]:UDP-N-acetyl-glucosamine 3-O-(3-hydroxytetradecanoyl)transferase, EC 2.3.1.129
   UDP-3-O-[(3R)-3-hydroxytetradecanoyl]-N-acetyl-alpha-D-glucosamine + holo-[acyl-carrier protein] ⇌ (3R)-3-Hydroxytetradecanoyl-[acyl-carrier protein] + UDP-N-acetyl-alpha-D-glucosamine(2-)  (intracellular)
   Genes: Psyc_1526

12. UDP-3-O-[(3R)-3-hydroxymyristoyl]-N-acetylglucosamine amidohydrolase, EC 3.5.1.108
   H2O + UDP-3-O-[(3R)-3-hydroxytetradecanoyl]-N-acetyl-alpha-D-glucosamine ⇌ UDP-3-O-[(3R)-3-hydroxytetradecanoyl]-D-glucosamine(1-) + acetate  (intracellular)
   Genes: Psyc_1744 or MetaCyc_GI3A_1787_MONOMER